SRR9205538.asm1 (Gibbons-Lab/2021_microbiome_course_data): Transport, ABC system
Organism: an organism or community that the file does not name
4 reactions and 5 genes.
The model file names no subsystems; reactions are grouped by the subsystem or pathway that their identifiers have in BiGG, VMH, KEGG or MetaCyc, so a group may be only a fragment of its pathway.

- L-alanine-L-glutamate [periplasm] + ATP [cytosol] + H2O [cytosol] => L-alanine-L-glutamate [cytosol] + ADP [cytosol] + H+ [cytosol] + Phosphate [cytosol]. L Alaninylglutamate  LalaLglu  transport via ABC system  periplasm, encoded by k141_10_28.
- ATP [cytosol] + L-Carnosine [periplasm] + H2O [cytosol] => ADP [cytosol] + L-Carnosine [cytosol] + H+ [cytosol] + Phosphate [cytosol]. Carnosine transport via ABC system  periplasm, encoded by k141_10_28.
- ATP [cytosol] + H2O [cytosol] + Phenylacetaldehyde [periplasm] => ADP [cytosol] + H+ [cytosol] + Phenylacetaldehyde [cytosol] + Phosphate [cytosol]. Phenylacetaldehyde transport via ABC system  periplasm, encoded by k141_49_153.
- ATP [cytosol] + H2O [cytosol] + Urea [periplasm] => ADP [cytosol] + H+ [cytosol] + Phosphate [cytosol] + Urea [cytosol]. Urea transport via ABC system (periplasm), encoded by (k141_49_74 and k141_63_226) or (k141_57_88 and k141_63_226).

Genes: k141_10_28, k141_49_153, k141_49_74, k141_63_226, k141_57_88